Vitamin B6 metabolism in Firmicutes bacterium CAG:227 (metagenomic species pangenome msp_0163)
Subsystem of Gut microbiome atlas model msp_0163, a genome-scale metabolic model of Firmicutes bacterium CAG:227 (metagenomic species pangenome msp_0163). It holds 3 reactions.
The model file names no subsystems; reactions are grouped by the subsystem or pathway that their identifiers have in BiGG, VMH, KEGG or MetaCyc, so a group may be only a fragment of its pathway.

1. ATP:pyridoxal 5'-phosphotransferase (rxn00124), EC 2.7.1.35
   ATP + Pyridoxal → ADP + Pyridoxal phosphate  (cytosol)

2. O-Phospho-4-hydroxy-L-threonine:2-oxoglutarate aminotransferase (rxn03445), EC 2.6.1.52
   2-Oxoglutarate + 4-(Phosphonooxy)-threonine ⇌ L-Glutamate + 2-Oxo-3-hydroxy-4-phosphobutanoate  (cytosol)

3. O-Phospho-4-hydroxy-L-threonine phospho-lyase (adding water) (rxn03446), EC 4.2.3.1
   H2O + 4-(Phosphonooxy)-threonine → Phosphate + H+ + 4-Hydroxy-L-threonine  (cytosol)